CDP-diacylglycerol biosynthesis III in an organism or community that the file does not name
Subsystem of ecoli (jotech/gapseq), a genome-scale metabolic model of an organism or community that the file does not name. It holds 34 reactions and 5 genes.

1. sn-Glycerol-3-phosphate:NAD+ 2-oxidoreductase, EC 1.1.1.94
   H+ + NADH + Glycerone-phosphate -> NAD + Glycerol-3-phosphate  (cytosol)
   Genes: NP_418065.1

2. sn-Glycerol-3-phosphate:NADP+ 2-oxidoreductase, EC 1.1.1.94
   H+ + NADPH + Glycerone-phosphate -> NADP + Glycerol-3-phosphate  (cytosol)
   Genes: NP_418065.1

3. Acyl-CoA:2-acyl-sn-glycerol-3-phosphate O-acyltransferase, EC 2.3.1.51
   Acyl-CoA + 2-Acyl-sn-glycerol 3-phosphate -> H+ + CoA + 1,2-diacyl-sn-glycerol 3-phosphate  (cytosol)
   Genes: NP_417490.1 or NP_418299.1

4. CTP:phosphatidate cytidyltransferase, EC 2.7.7.41
   CTP + 1,2-diacyl-sn-glycerol 3-phosphate <-> PPi + H+ + CDP-diacylglycerol  (cytosol)
   Genes: NP_414717.2 or NP_415927.1

5. 1-tetradecanoyl-sn-glycerol 3-phosphate O-acyltransferase (n-C12:0), EC 2.3.1.51
   H+ + Dodecanoyl-ACP + 1-dodecanoyl-sn-glycerol 3-phosphate -> ACP + 1,2-didodecanoyl-sn-glycerol 3-phosphate  (cytosol)
   Genes: NP_417490.1 or NP_418299.1

6. 1-tetradecanoyl-sn-glycerol 3-phosphate O-acyltransferase (n-C14:0), EC 2.3.1.51
   H+ + Myristoyl-ACP + 1-tetradecanoyl-sn-glycerol 3-phosphate <-> ACP + 1,2-ditetradecanoyl-sn-glycerol 3-phosphate  (cytosol)
   Genes: NP_417490.1 or NP_418299.1

7. CDP-diacylglycerol synthetase (n-C14:0), EC 2.7.7.41
   CTP + 1,2-ditetradecanoyl-sn-glycerol 3-phosphate -> PPi + H+ + CDP-1,2-ditetradecanoylglycerol  (cytosol)
   Genes: NP_414717.2 or NP_415927.1

8. CDP-diacylglycerol synthetase (n-C12:0), EC 2.7.7.41
   CTP + 1,2-didodecanoyl-sn-glycerol 3-phosphate -> PPi + H+ + CDP-1,2-didodecanoylglycerol  (cytosol)
   Genes: NP_414717.2 or NP_415927.1

9. 1-tetradec-7-enoyl-sn-glycerol 3-phosphate O-acyltransferase (n-C14:1), EC 2.3.1.51
   Tetradecenoyl-ACP + 1-tetradec-7-enoyl-sn-glycerol 3-phosphate -> ACP + 1,2-ditetradec-7-enoyl-sn-glycerol 3-phosphate  (cytosol)
   Genes: NP_417490.1 or NP_418299.1

10. CDP-diacylglycerol synthetase (n-C14:1), EC 2.7.7.41
   CTP + 1,2-ditetradec-7-enoyl-sn-glycerol 3-phosphate -> PPi + H+ + CDP-1,2-ditetradec-7-enoylglycerol  (cytosol)
   Genes: NP_414717.2 or NP_415927.1

11. 1-hexadecanoyl-sn-glycerol 3-phosphate O-acyltransferase (n-C16:0), EC 2.3.1.51
   Palmitoyl-ACP + 1-hexadecanoyl-sn-glycerol 3-phosphate -> ACP + 1,2-dihexadecanoyl-sn-glycerol 3-phosphate  (cytosol)
   Genes: NP_417490.1 or NP_418299.1

12. CDP-diacylglycerol synthetase (n-C16:0), EC 2.7.7.41
   CTP + 1,2-dihexadecanoyl-sn-glycerol 3-phosphate -> PPi + H+ + CDP-1,2-dihexadecanoylglycerol  (cytosol)
   Genes: NP_414717.2 or NP_415927.1

13. 1-hexadec-7-enoyl-sn-glycerol 3-phosphate O-acyltransferase (n-C16:1), EC 2.3.1.51
   Hexadecenoyl-ACP + 1-hexadec-9-enoyl-sn-glycerol 3-phosphate -> ACP + 1,2-dihexadec-9-enoyl-sn-glycerol 3-phosphate  (cytosol)
   Genes: NP_417490.1 or NP_418299.1

14. CDP-diacylglycerol synthetase (n-C16:1), EC 2.7.7.41
   CTP + 1,2-dihexadec-9-enoyl-sn-glycerol 3-phosphate -> PPi + H+ + CDP-1,2-dihexadec-9-enoylglycerol  (cytosol)
   Genes: NP_414717.2 or NP_415927.1

15. 1-octadecanoyl-sn-glycerol 3-phosphate O-acyltransferase (n-C18:0), EC 2.3.1.51
   H+ + Octadecanoyl-ACP + 1-octadecanoyl-sn-glycerol 3-phosphate -> ACP + 1,2-dioctadecanoyl-sn-glycerol 3-phosphate  (cytosol)
   Genes: NP_417490.1 or NP_418299.1

16. CDP-diacylglycerol synthetase (n-C18:0), EC 2.7.7.41
   CTP + 1,2-dioctadecanoyl-sn-glycerol 3-phosphate -> PPi + H+ + CDP-1,2-dioctadecanoylglycerol  (cytosol)
   Genes: NP_414717.2 or NP_415927.1

17. 1-octadec-7-enoyl-sn-glycerol 3-phosphate O-acyltransferase (n-C18:1), EC 2.3.1.51
   Octadecenoyl-ACP + 1-octadec-11-enoyl-sn-glycerol 3-phosphate -> ACP + 1,2-dioctadec-11-enoyl-sn-glycerol 3-phosphate  (cytosol)
   Genes: NP_417490.1 or NP_418299.1

18. CDP-diacylglycerol synthetase (n-C18:1), EC 2.7.7.41
   CTP + 1,2-dioctadec-11-enoyl-sn-glycerol 3-phosphate -> PPi + H+ + CDP-1,2-dioctadec-11-enoylglycerol  (cytosol)
   Genes: NP_414717.2 or NP_415927.1

19. palmitoyl-1-acylglycerol-3-phosphate O-acyltransferase, EC 2.3.1.51
   Palmitoyl-CoA + 1-hexadecanoyl-sn-glycerol 3-phosphate -> CoA + 1,2-dihexadecanoyl-sn-glycerol 3-phosphate  (cytosol)
   Genes: NP_417490.1 or NP_418299.1

20. myristoyl-1-acylglycerol-3-phosphate O-acyltransferase, EC 2.3.1.51
   H+ + Myristoyl-CoA + 1-tetradecanoyl-sn-glycerol 3-phosphate -> CoA + 1,2-ditetradecanoyl-sn-glycerol 3-phosphate  (cytosol)
   Genes: NP_417490.1 or NP_418299.1

21. stearoyl-1-acylglycerol-3-phosphate O-acyltransferase, EC 2.3.1.51
   H+ + strcoa + 1-octadecanoyl-sn-glycerol 3-phosphate -> CoA + 1,2-dioctadecanoyl-sn-glycerol 3-phosphate  (cytosol)
   Genes: NP_417490.1 or NP_418299.1

22. isoheptadecanoyl-1-acylglycerol-3-phosphate O-acyltransferase, EC 2.3.1.51
   fa11coa + 1-isoheptadecanoyl-sn-glycerol 3-phosphate -> H+ + CoA + 1,2-diisoheptadecanoyl-sn-glycerol 3-phosphate  (cytosol)
   Genes: NP_417490.1 or NP_418299.1

23. isoheptadecanoyl-phosphatidate cytidylyltransferase, EC 2.7.7.41
   CTP + 1,2-diisoheptadecanoyl-sn-glycerol 3-phosphate <-> PPi + H+ + CDP-1,2-diisoheptadecanoylglycerol  (cytosol)
   Genes: NP_414717.2 or NP_415927.1

24. anteisoheptadecanoyl-1-acylglycerol-3-phosphate O-acyltransferase, EC 2.3.1.51
   fa12coa + 1-anteisoheptadecanoyl-sn-glycerol 3-phosphate -> H+ + CoA + 1,2-dianteisoheptadecanoyl-sn-glycerol 3-phosphate  (cytosol)
   Genes: NP_417490.1 or NP_418299.1

25. anteisoheptadecanoyl-phosphatidate cytidylyltransferase, EC 2.7.7.41
   CTP + 1,2-dianteisoheptadecanoyl-sn-glycerol 3-phosphate <-> PPi + H+ + CDP-1,2-dianteisoheptadecanoylglycerol  (cytosol)
   Genes: NP_414717.2 or NP_415927.1

26. isotetradecanoyl-1-acylglycerol-3-phosphate O-acyltransferase, EC 2.3.1.51
   fa1coa + 1-isotetradecanoyl-sn-glycerol 3-phosphate -> H+ + CoA + 1,2-diisotetradecanoyl-sn-glycerol 3-phosphate  (cytosol)
   Genes: NP_417490.1 or NP_418299.1

27. isotetradecanoyl-phosphatidate cytidylyltransferase, EC 2.7.7.41
   CTP + 1,2-diisotetradecanoyl-sn-glycerol 3-phosphate <-> PPi + H+ + CDP-1,2-diisotetradecanoylglycerol  (cytosol)
   Genes: NP_414717.2 or NP_415927.1

28. isopentadecanoyl-1-acylglycerol-3-phosphate O-acyltransferase, EC 2.3.1.51
   fa3coa + 1-isopentadecanoyl-sn-glycerol 3-phosphate -> H+ + CoA + 1,2-diisopentadecanoyl-sn-glycerol 3-phosphate  (cytosol)
   Genes: NP_417490.1 or NP_418299.1

29. isopentadecanoyl-phosphatidate cytidylyltransferase, EC 2.7.7.41
   CTP + 1,2-diisopentadecanoyl-sn-glycerol 3-phosphate <-> PPi + H+ + CDP-1,2-diisopentadecanoylglycerol  (cytosol)
   Genes: NP_414717.2 or NP_415927.1

30. anteisopentadecanoyl-1-acylglycerol-3-phosphate O-acyltransferase, EC 2.3.1.51
   fa4coa + 1-anteisopentadecanoyl-sn-glycerol 3-phosphate -> H+ + CoA + 1,2-dianteisopentadecanoyl-sn-glycerol 3-phosphate  (cytosol)
   Genes: NP_417490.1 or NP_418299.1

31. anteisopentadecanoyl-phosphatidate cytidylyltransferase, EC 2.7.7.41
   CTP + 1,2-dianteisopentadecanoyl-sn-glycerol 3-phosphate <-> PPi + H+ + CDP-1,2-dianteisopentadecanoylglycerol  (cytosol)
   Genes: NP_414717.2 or NP_415927.1

32. isohexadecanoyl-1-acylglycerol-3-phosphate O-acyltransferase, EC 2.3.1.51
   fa6coa + 1-isohexadecanoyl-sn-glycerol 3-phosphate -> H+ + CoA + 1,2-diisohexadecanoyl-sn-glycerol 3-phosphate  (cytosol)
   Genes: NP_417490.1 or NP_418299.1

33. isohexadecanoyl-phosphatidate cytidylyltransferase, EC 2.7.7.41
   CTP + 1,2-diisohexadecanoyl-sn-glycerol 3-phosphate <-> PPi + H+ + CDP-1,2-diisohexadecanoylglycerol  (cytosol)
   Genes: NP_414717.2 or NP_415927.1

34. CDP-2-O-(3'-hydroxy)geranyl-3-O-geranyl-sn-glycerol synthase, EC 2.7.7.41
   CTP + 2-O-(3’-hydroxy)geranyl-3-O-geranyl-sn-glycerol -> PPi + CDP-2-O-(3’-hydroxy)geranyl-3-O-geranyl-sn-glycerol  (cytosol)
   Genes: NP_414717.2 or NP_415927.1